One subsystem of KBase model GCF_000252855.1, a genome-scale metabolic model of Riemerella anatipestifer ATCC 11845 = DSM 15868: 15 reactions and 12 genes.
The model file names no subsystems; reactions are grouped by the subsystem or pathway that their identifiers have in BiGG, VMH, KEGG or MetaCyc, so a group may be only a fragment of its pathway.

- NADH + H+ + Dihydrobiopterin <=> NAD + Tetrahydrobiopterin in the cytosol. 5,6,7,8-tetrahydrobiopterin:NAD+ oxidoreductase (EC 1.5.1.34, 1.6.99.7), encoded by RA0C_RS07455. KEGG R01793.
- NADPH + H+ + Dihydrobiopterin <=> NADP + Tetrahydrobiopterin in the cytosol. 5,6,7,8-tetrahydrobiopterin:NADP+ oxidoreductase (EC 1.5.1.34), encoded by RA0C_RS07455. KEGG R01794.
- L-Glutamine + Chorismate <=> L-Glutamate + ADC in the cytosol. chorismate:L-glutamine aminotransferase (EC 2.6.1.85), encoded by RA0C_RS02130 or RA0C_RS02130 or RA0C_RS06605. KEGG R01716.
- ATP + L-Glutamate + Dihydropteroate => ADP + Phosphate + H+ + Dihydrofolate in the cytosol. 7,8-dihydropteroate:L-glutamate ligase (ADP-forming) (EC 6.3.2.12, 6.3.2.17), encoded by RA0C_RS07535. KEGG R02237.
- ATP + L-Glutamate + Tetrahydrofolate => ADP + Phosphate + H+ + THF-L-glutamate in the cytosol. Tetrahydrofolate:L-glutamate gamma-ligase (ADP-forming) (EC 6.3.2.17), encoded by RA0C_RS07535. KEGG R00942.
- ADC => Pyruvate + H+ + ABEE in the cytosol. 4-amino-4-deoxychorismate pyruvate-lyase (EC 4.1.3.38), encoded by RA0C_RS06610 and RA0C_RS03785. KEGG R05553.
- ABEE + 2-Amino-4-hydroxy-6-hydroxymethyl-7-8-dihydropteridinediphosphate => PPi + H+ + Dihydropteroate in the cytosol. 2-amino-4-hydroxy-6-hydroxymethyl-7,8-dihydropteridine-diphosphate:4-aminobenzoate 2-amino-4-hydroxydihydropteridine-6-methenyltransferase (EC 2.5.1.15), encoded by RA0C_RS03565. KEGG R03067.
- ABEE + 6-hydroxymethyl dihydropterin <=> H2O + Dihydropteroate in the cytosol. 2-amino-4-hydroxy-6-hydroxymethyl-7,8-dihydropteridine:4-aminobenzoate 2-amino-4-hydroxydihydropteridine-6-methenyltransferase (EC 2.5.1.15), encoded by RA0C_RS03565. KEGG R03066.
- H2O + GTP => Formamidopyrimidine nucleoside triphosphate in the cytosol. GTP 8,9-hydrolase (EC 3.5.4.16), encoded by RA0C_RS08220. KEGG R00428.
- H2O + Formamidopyrimidine nucleoside triphosphate <=> Formate + H+ + 2,5-Diaminopyrimidine nucleoside triphosphate in the cytosol. formamidopyrimidine nucleoside triphosphate amidohydrolase (EC 3.5.4.16), encoded by RA0C_RS08220. KEGG R05046.
- 2,5-Diaminopyrimidine nucleoside triphosphate <=> 2,5-Diamino-6-(5'-triphosphoryl-3',4'-trihydroxy-2'-oxopentyl)- amino-4-oxopyrimidine in the cytosol. 2,5-Diaminopyrimidine nucleoside triphosphate mutase (EC 3.5.4.16), encoded by RA0C_RS08220. KEGG R05048.
- 2,5-Diamino-6-(5'-triphosphoryl-3',4'-trihydroxy-2'-oxopentyl)- amino-4-oxopyrimidine => H2O + 7,8-Dihydroneopterin 3'-triphosphate in the cytosol. 2-Amino-4-hydroxy-6-(erythro-1,2,3-trihydroxypropyl) dihydropteridine triphosphate hydrolase (EC 3.5.4.16), encoded by RA0C_RS08220. KEGG R04639.
- 3 H2O + 7,8-Dihydroneopterin 3'-triphosphate => 3 Phosphate + 3 H+ + Dihydroneopterin in the cytosol. 2-Amino-4-hydroxy-6-(erythro-1,2,3-trihydroxypropyl) dihydropteridine triphosphate phosphohydrolase (alkaline optimum) (EC 3.1.3.1), encoded by RA0C_RS09765 and RA0C_RS03680. KEGG R04620.
- Dihydroneopterin <=> Glycolaldehyde + 6-hydroxymethyl dihydropterin in the cytosol. 2-amino-4-hydroxy-6-(D-erythro-1,2,3-trihydroxypropyl)-7,8-dihydropteridine glycolaldehyde-lyase (EC 4.1.2.25), encoded by RA0C_RS08720. KEGG R03504.
- ATP + 6-hydroxymethyl dihydropterin <=> AMP + H+ + 2-Amino-4-hydroxy-6-hydroxymethyl-7-8-dihydropteridinediphosphate in the cytosol. ATP:2-amino-4-hydroxy-6-hydroxymethyl-7,8-dihydropteridine 6'-pyrophosphotransferase (EC 2.7.6.3), encoded by RA0C_RS03850. KEGG R03503.

Subsystem: Folate biosynthesis